A KEGG organism pathway
Organism: Serratia sp. AS13 (Prokaryotes > Bacteria > Enterobacteria > Serratia)
Projected from a reference pathway through KEGG orthologs, so not all of it need apply to this organism.

[Reaction sequence 1]
Step 1: L-Glutamate => N-Acetyl-L-glutamate. Acetyl-CoA + L-Glutamate <=> CoA + N-Acetyl-L-glutamate (R00259, EC 2.3.1.1). Catalysed by amino-acid N-acetyltransferase: SerAS13_4002.
Step 2: N-Acetyl-L-glutamate => N-Acetyl-L-glutamate 5-phosphate. ATP + N-Acetyl-L-glutamate <=> ADP + N-Acetyl-L-glutamate 5-phosphate (R02649, EC 2.7.2.8). Catalysed by acetylglutamate kinase: SerAS13_4875.
Step 3: N-Acetyl-L-glutamate 5-phosphate => N-Acetyl-L-glutamate 5-semialdehyde. N-Acetyl-L-glutamate 5-semialdehyde + Orthophosphate + NADP+ <=> N-Acetyl-L-glutamate 5-phosphate + NADPH + H+ (R03443, EC 1.2.1.38). Catalysed by N-acetyl-gamma-glutamyl-phosphate reductase: SerAS13_4876.
Step 4: N-Acetyl-L-glutamate 5-semialdehyde => N-Acetylornithine. N-Acetylornithine + 2-Oxoglutarate <=> N-Acetyl-L-glutamate 5-semialdehyde + L-Glutamate (R02283, EC 2.6.1.11). Catalysed by acetylornithine/N-succinyldiaminopimelate aminotransferase: SerAS13_4675.
Step 5: N-Acetylornithine => L-Ornithine. N-Acetylornithine + H2O <=> Acetate + L-Ornithine (R00669, EC 3.5.1.16). Catalysed by acetylornithine deacetylase: SerAS13_4877.

[Reaction sequence 2]
Step 1: Carbamoyl phosphate + L-Ornithine => L-Citrulline. Carbamoyl phosphate + L-Ornithine <=> Orthophosphate + L-Citrulline (R01398, EC 2.1.3.3). Catalysed by ornithine carbamoyltransferase: SerAS13_0488.
Step 2: L-Citrulline + L-Aspartate => N-(L-Arginino)succinate. ATP + L-Citrulline + L-Aspartate <=> AMP + Diphosphate + N-(L-Arginino)succinate (R01954, EC 6.3.4.5). Catalysed by argininosuccinate synthase: SerAS13_4874.
Step 3: N-(L-Arginino)succinate => L-Arginine + Fumarate. N-(L-Arginino)succinate <=> Fumarate + L-Arginine (R01086, EC 4.3.2.1). Catalysed by argininosuccinate lyase: SerAS13_4873.

[Reaction sequence 3 (genes listed for only part of it)]
Step 1: Ammonia => L-Glutamine. ATP + L-Glutamate + Ammonia <=> ADP + Orthophosphate + L-Glutamine (R00253, EC 6.3.1.2). Catalysed by glutamine synthetase: SerAS13_4967.
Step 2: L-Glutamine => Carbamoyl phosphate. 2 ATP + L-Glutamine + HCO3- + H2O <=> 2 ADP + Orthophosphate + L-Glutamate + Carbamoyl phosphate (R00575, EC 6.3.5.5). Catalysed by carbamoyl-phosphate synthase large subunit: SerAS13_0648; carbamoyl-phosphate synthase small subunit: SerAS13_0647.
Step 3: Carbamoyl phosphate => L-Citrulline. Reaction R01398 (SerAS13_0488), as in step 1 of reaction sequence 2.
Step 4: L-Citrulline => N-(L-Arginino)succinate. Reaction R01954 (SerAS13_4874), as in step 2 of reaction sequence 2.
Step 5: N-(L-Arginino)succinate => L-Arginine. Reaction R01086 (SerAS13_4873), as in step 3 of reaction sequence 2.
Step 6: L-Arginine => CO2 + Ammonia. Reaction R13308. No gene is listed for this step.

[Further reactions]
* N-Acetyl-L-citrulline => L-Citrulline. N-Acetyl-L-citrulline + H2O <=> Acetate + L-Citrulline (R09107, EC 3.5.1.16). Catalysed by acetylornithine deacetylase: SerAS13_4877.
* L-Arginine => L-Ornithine + Urea. L-Arginine + H2O <=> L-Ornithine + Urea (R00551, EC 3.5.3.1). Catalysed by arginase: SerAS13_4777.
* L-Glutamate <=> Ammonia. L-Glutamate + NAD+ + H2O <=> 2-Oxoglutarate + Ammonia + NADH + H+ (R00243, EC 1.4.1.3). Catalysed by glutamate dehydrogenase (NAD(P)+): SerAS13_2455.
* L-Glutamate <=> Ammonia. L-Glutamate + NADP+ + H2O <=> 2-Oxoglutarate + Ammonia + NADPH + H+ (R00248, EC 1.4.1.3, 1.4.1.4). Catalysed by glutamate dehydrogenase (NAD(P)+): SerAS13_2455; glutamate dehydrogenase (NADP+): SerAS13_4794.
* L-Glutamine => Ammonia. L-Glutamine + H2O <=> L-Glutamate + Ammonia (R00256, EC 3.5.1.2, 6.3.5.5). Catalysed by glutaminase: SerAS13_4243; carbamoyl-phosphate synthase large subunit: SerAS13_0648; carbamoyl-phosphate synthase small subunit: SerAS13_0647.
* Urea <=> Urea-1-carboxylate. ATP + Urea + HCO3- <=> ADP + Orthophosphate + Urea-1-carboxylate (R00774, EC 6.3.4.6). Catalysed by urea/guanidine carboxylase: SerAS13_1396.
* Urea-1-carboxylate => CO2. Urea-1-carboxylate + H2O <=> 2 CO2 + 2 Ammonia (R00005, EC 3.5.1.54). Catalysed by allophanate hydrolase: SerAS13_1395.
* 2-Oxoglutarate => L-Glutamate. L-Alanine + 2-Oxoglutarate <=> Pyruvate + L-Glutamate (R00258, EC 2.6.1.2). Catalysed by alanine-synthesizing transaminase: SerAS13_3510.
* 2-Oxoglutarate => L-Glutamate. L-Aspartate + 2-Oxoglutarate <=> Oxaloacetate + L-Glutamate (R00355, EC 2.6.1.1). Catalysed by aspartate aminotransferase: SerAS13_1701.

This pathway is Arginine biosynthesis - Serratia sp. AS13.
KEGG pathway sra00220
Class: Metabolism > Amino acid metabolism

[Modules complete in this genome]
* Ornithine biosynthesis, glutamate => ornithine (M00028)
* Arginine biosynthesis, ornithine => arginine (M00844)
